AAA041L13Balanced (celawson87/reverseEcology): mycolic acid synthesis|Fatty Acid Biosynthesis FASII
Organism: an organism or community that the file does not name
65 reactions and 5 genes.

- H+ + NADPH + 10-methyl-3-oxo-undecanoyl-ACP ⇌ NADP + 10-methyl-3-hydroxy-undecanoyl-ACP in the cytoplasm. 10-methyl-3-oxo-undecanoyl-ACP:NADP+ oxidoreductase (EC 1.1.1.0), encoded by kb|g.236169.CDS.540 or kb|g.236169.CDS.1262 or kb|g.236169.CDS.633.
- H+ + NADH + 10-methyl-trans-undec-2-enoyl-ACP → NAD + 10-methyl-undecanoyl-ACP in the cytoplasm. 10-methyl-trans-undec-2-enoyl-ACP:NAD+ oxidoreductase (A-specific) (EC 1.3.1.0), encoded by kb|g.236169.CDS.632.
- NAD + hexadecanoyl-acp → H+ + NADH + (2E)-Hexadecenoyl-[acp] in the cytoplasm. Hexadecanoyl-[acyl-carrier protein]:malonyl-CoA (EC 1.3.1.9, 2.3.1.86), encoded by kb|g.236169.CDS.632.
- H+ + NADPH + 10-methyl-3-oxo-dodecanoyl-ACP ⇌ NADP + 10-methyl-3-hydroxy-dodecanoyl-ACP in the cytoplasm. 10-methyl-3-oxo-dodecanoyl-ACP:NADP+ oxidoreductase (EC 1.1.1.0), encoded by kb|g.236169.CDS.540 or kb|g.236169.CDS.1262 or kb|g.236169.CDS.633.
- NADP + (R)-3-Hydroxyoctanoyl-[acyl-carrier protein] ⇌ H+ + NADPH + 3-oxooctanoyl-acp in the cytoplasm. (3R)-3-Hydroxyoctanoyl-[acyl-carrier-protein]:NADP+ oxidoreductase (EC 1.1.1.100, 2.3.1.85, 2.3.1.86), encoded by kb|g.236169.CDS.540 or kb|g.236169.CDS.1262 or kb|g.236169.CDS.633.
- H+ + NADPH + 12-methyl-3-oxo-tetra-decanoyl-ACP ⇌ NADP + 12-methyl-3-hydroxy-tetra-decanoyl-ACP in the cytoplasm. 12-methyl-3-oxo-tetra-decanoyl-ACP:NADP+ oxidoreductase (EC 1.1.1.0), encoded by kb|g.236169.CDS.540 or kb|g.236169.CDS.1262 or kb|g.236169.CDS.633.
- NADP + HMA ⇌ H+ + NADPH + 3-oxotetradecanoyl-acp in the cytoplasm. (3R)-3-Hydroxytetradecanoyl-[acyl-carrier-protein]:NADP+ (EC 1.1.1.100, 2.3.1.85, 2.3.1.86), encoded by kb|g.236169.CDS.540 or kb|g.236169.CDS.1262 or kb|g.236169.CDS.633.
- H+ + NADH + 12-methyl-trans-tetra-dec-2-enoyl-ACP → NAD + 12-methyl-tetra-decanoyl-ACP in the cytoplasm. 12-methyl-trans-tetra-dec-2-enoyl-ACP:NAD+ oxidoreductase (A-specific) (EC 1.3.1.0), encoded by kb|g.236169.CDS.632.
- CoA + 12-methyl-tetra-decanoyl-ACP ⇌ ACP + fa4coa in the cytoplasm. 12-methyl-tetra-decanoyl-ACP:[acyl-carrier-protein] transferase (EC 2.3.1.0), encoded by kb|g.236169.CDS.260.
- ACP + Isobutyryl-CoA ⇌ CoA + isobutyryl-ACP in the cytoplasm. 2-methylpropionyl-CoA:[acyl-carrier-protein] transferase (EC 2.3.1.0), encoded by kb|g.236169.CDS.260.
- CoA + hexadecanoyl-acp ⇌ ACP + Palmitoyl-CoA in the cytoplasm. hexadecanoyl-ACP:[acyl-carrier-protein] transferase (EC 2.3.1.2), encoded by kb|g.236169.CDS.260.
- CoA + 13-methyl-tetra-decanoyl-ACP ⇌ ACP + fa3coa in the cytoplasm. 13-methyl-tetra-decanoyl-ACP:[acyl-carrier-protein] transferase (EC 2.3.1.0), encoded by kb|g.236169.CDS.260.
- ACP + Malonyl-CoA ⇌ CoA + Malonyl-acyl-carrierprotein- in the cytoplasm. malonyl-ACP:[acyl-carrier-protein] transferase (EC 2.3.1.0, 2.3.1.39, 2.3.1.85, 2.3.1.86), encoded by kb|g.236169.CDS.260.
- CoA + 14-methyl-hexa-decanoyl-ACP ⇌ fa12coa + ACP in the cytoplasm. 14-methyl-hexa-decanoyl-ACP:[acyl-carrier-protein] transferase (EC 2.3.1.0), encoded by kb|g.236169.CDS.260.
- CoA + Octodecanoyl-ACP ⇌ ACP + strcoa in the cytoplasm. stearyl-ACP:[acyl-carrier-protein] transferase (EC 2.3.1.3), encoded by kb|g.236169.CDS.260.
- ACP + Isovaleryl-CoA ⇌ CoA + isovaleryl-ACP in the cytoplasm. 3-methylbutanoyl-CoA:[acyl-carrier-protein] transferase (EC 2.3.1.0), encoded by kb|g.236169.CDS.260.
- CoA + 14-methyl-pentadecanoyl-ACP ⇌ ACP + fa6coa in the cytoplasm. 14-methyl-pentadecanoyl-ACP:[acyl-carrier-protein] transferase (EC 2.3.1.0), encoded by kb|g.236169.CDS.260.
- CoA + 12-methyl-tridecanoyl-ACP ⇌ ACP + fa1coa in the cytoplasm. 12-methyl-tridecanoyl-ACP:[acyl-carrier-protein] transferase (EC 2.3.1.0), encoded by kb|g.236169.CDS.260.
- ACP + 2-Methylbutyryl-CoA ⇌ CoA + 2-methylbutyryl-ACP in the cytoplasm. 2-methylbutanoyl-CoA:[acyl-carrier-protein] transferase (EC 2.3.1.0), encoded by kb|g.236169.CDS.260.
- CoA + Myristoyl-ACP ⇌ ACP + Myristoyl-CoA in the cytoplasm. tetradecanoyl-ACP:[acyl-carrier-protein] transferase (EC 2.3.1.1), encoded by kb|g.236169.CDS.260.
- CoA + 15-methyl-hexa-decanoyl-ACP ⇌ ACP + fa11coa in the cytoplasm. 15-methyl-hexa-decanoyl-ACP:[acyl-carrier-protein] transferase (EC 2.3.1.0), encoded by kb|g.236169.CDS.260.
- NAD + Dodecanoyl-ACP → H+ + NADH + (2E)-Dodecenoyl-[acp] in the cytoplasm. Dodecanoyl-[acyl-carrier protein]:malonyl-CoA (EC 1.3.1.9, 2.3.1.86), encoded by kb|g.236169.CDS.632.
- H+ + NADH + trans-Octodec-2-enoyl-ACP → NAD + Octodecanoyl-ACP in the cytoplasm. trans-Octodec-2-enoyl-ACP:NAD+ oxidoreductase (A-specific) (EC 1.3.1.0), encoded by kb|g.236169.CDS.632.
- NAD + Butyryl-ACP → H+ + NADH + But-2-enoyl-[acyl-carrier protein] in the cytoplasm. Butyryl-[acyl-carrier protein]:malonyl-CoA (EC 1.3.1.9, 2.3.1.86), encoded by kb|g.236169.CDS.632.
- NADP + D-3-Hydroxyhexanoyl-[acp] ⇌ H+ + NADPH + 3-Oxohexanoyl-[acp] in the cytoplasm. (3R)-3-Hydroxyhexanoyl-[acyl-carrier-protein]:NADP+ oxidoreductase (EC 1.1.1.100, 2.3.1.85, 2.3.1.86), encoded by kb|g.236169.CDS.540 or kb|g.236169.CDS.1262 or kb|g.236169.CDS.633.
- H+ + NADPH + 5-methyl-3-oxo-hexanoyl-ACP ⇌ NADP + 5-methyl-3-hydroxy-hexanoyl-ACP in the cytoplasm. 5-methyl-3-oxo-hexanoyl-ACP:NADP+ oxidoreductase (EC 1.1.1.0), encoded by kb|g.236169.CDS.540 or kb|g.236169.CDS.1262 or kb|g.236169.CDS.633.
- H+ + NADH + 13-methyl-trans-tetra-dec-2-enoyl-ACP → NAD + 13-methyl-tetra-decanoyl-ACP in the cytoplasm. 13-methyl-trans-tetra-dec-2-enoyl-ACP:NAD+ oxidoreductase (A-specific) (EC 1.3.1.0), encoded by kb|g.236169.CDS.632.
- H+ + NADH + 6-methyl-trans-oct-2-enoyl-ACP → NAD + 6-methyl-octanoyl-ACP in the cytoplasm. 6-methyl-trans-oct-2-enoyl-ACP:NAD+ oxidoreductase (A-specific) (EC 1.3.1.0), encoded by kb|g.236169.CDS.632.
- H+ + NADH + 10-methyl-trans-dodec-2-enoyl-ACP → NAD + 10-methyl-dodecanoyl-ACP in the cytoplasm. 10-methyl-trans-dodec-2-enoyl-ACP:NAD+ oxidoreductase (A-specific) (EC 1.3.1.0), encoded by kb|g.236169.CDS.632.
- H+ + NADPH + 11-methyl-3-oxo-dodecanoyl-ACP ⇌ NADP + 11-methyl-3-hydroxy-dodecanoyl-ACP in the cytoplasm. 11-methyl-3-oxo-dodecanoyl-ACP:NADP+ oxidoreductase (EC 1.1.1.0), encoded by kb|g.236169.CDS.540 or kb|g.236169.CDS.1262 or kb|g.236169.CDS.633.
- NADP + D-3-Hydroxydodecanoyl-[acp] ⇌ H+ + NADPH + 3-oxododecanoyl-acp in the cytoplasm. (3R)-3-Hydroxydodecanoyl-[acyl-carrier-protein]:NADP+ oxidoreductase (EC 1.1.1.100, 2.3.1.85, 2.3.1.86), encoded by kb|g.236169.CDS.540 or kb|g.236169.CDS.1262 or kb|g.236169.CDS.633.
- H+ + NADPH + 3-Oxooctodecanoyl-ACP ⇌ NADP + 3-Hydroxyoctodecanoyl-ACP in the cytoplasm. 3-Hydroxyoctodecanoyl-ACP:NADP+ oxidoreductase (EC 1.1.1.0), encoded by kb|g.236169.CDS.540 or kb|g.236169.CDS.1262 or kb|g.236169.CDS.633.
- H+ + NADPH + 8-methyl-3-oxo-decanoyl-ACP ⇌ NADP + 8-methyl-3-hydroxy-decanoyl-ACP in the cytoplasm. 8-methyl-3-oxo-decanoyl-ACP:NADP+ oxidoreductase (EC 1.1.1.0), encoded by kb|g.236169.CDS.540 or kb|g.236169.CDS.1262 or kb|g.236169.CDS.633.
- H+ + NADPH + 8-methyl-3-oxo-nonanoyl-ACP ⇌ NADP + 8-methyl-3-hydroxy-nonanoyl-ACP in the cytoplasm. 8-methyl-3-oxo-nonanoyl-ACP:NADP+ oxidoreductase (EC 1.1.1.0), encoded by kb|g.236169.CDS.540 or kb|g.236169.CDS.1262 or kb|g.236169.CDS.633.
- H+ + NADPH + 9-methyl-3-oxo-decanoyl-ACP ⇌ NADP + 9-methyl-3-hydroxy-decanoyl-ACP in the cytoplasm. 9-methyl-3-oxo-decanoyl-ACP:NADP+ oxidoreductase (EC 1.1.1.0), encoded by kb|g.236169.CDS.540 or kb|g.236169.CDS.1262 or kb|g.236169.CDS.633.
- H+ + NADH + 7-methyl-trans-oct-2-enoyl-ACP → NAD + 7-methyl-octanoyl-ACP in the cytoplasm. 7-methyl-trans-oct-2-enoyl-ACP:NAD+ oxidoreductase (A-specific) (EC 1.3.1.0), encoded by kb|g.236169.CDS.632.
- H+ + NADH + 15-methyl-trans-hexa-dec-2-enoyl-ACP → NAD + 15-methyl-hexa-decanoyl-ACP in the cytoplasm. 15-methyl-trans-hexa-dec-2-enoyl-ACP:NAD+ oxidoreductase (A-specific) (EC 1.3.1.0), encoded by kb|g.236169.CDS.632.
- H+ + NADH + 4-methyl-trans-hex-2-enoyl-ACP → NAD + 4-methyl-hexanoyl-ACP in the cytoplasm. 4-methyl-trans-hex-2-enoyl-ACP:NAD+ oxidoreductase (A-specific) (EC 1.3.1.0), encoded by kb|g.236169.CDS.632.
- NADP + R-3-hydroxypalmitoyl-acyl-carrierprotein- ⇌ H+ + NADPH + 3-oxohexadecanoyl-acp in the cytoplasm. (3R)-3-Hydroxypalmitoyl-[acyl-carrier-protein]:NADP+ oxidoreductase (EC 1.1.1.100, 2.3.1.85, 2.3.1.86), encoded by kb|g.236169.CDS.540 or kb|g.236169.CDS.1262 or kb|g.236169.CDS.633.
- NAD + Octanoyl-ACP → H+ + NADH + (2E)-Octenoyl-[acp] in the cytoplasm. Octanoyl-[acyl-carrier protein]:malonyl-CoA (EC 1.3.1.9, 2.3.1.86), encoded by kb|g.236169.CDS.632.
- H+ + NADH + 12-methyl-trans-tridec-2-enoyl-ACP → NAD + 12-methyl-tridecanoyl-ACP in the cytoplasm. 12-methyl-trans-tridec-2-enoyl-ACP:NAD+ oxidoreductase (A-specific) (EC 1.3.1.0), encoded by kb|g.236169.CDS.632.
- NAD + Myristoyl-ACP → H+ + NADH + (2E)-Tetradecenoyl-[acp] in the cytoplasm. Tetradecanoyl-[acyl-carrier protein]:malonyl-CoA (EC 1.3.1.9, 2.3.1.86), encoded by kb|g.236169.CDS.632.
- H+ + NADH + 9-methyl-trans-dec-2-enoyl-ACP → NAD + 9-methyl-decanoyl-ACP in the cytoplasm. 9-methyl-trans-dec-2-enoyl-ACP:NAD+ oxidoreductase (A-specific) (EC 1.3.1.0), encoded by kb|g.236169.CDS.632.
- H+ + NADPH + 12-methyl-3-oxo-tridecanoyl-ACP ⇌ NADP + 12-methyl-3-hydroxy-tridecanoyl-ACP in the cytoplasm. 12-methyl-3-oxo-tridecanoyl-ACP:NADP+ oxidoreductase (EC 1.1.1.0), encoded by kb|g.236169.CDS.540 or kb|g.236169.CDS.1262 or kb|g.236169.CDS.633.
- H+ + NADPH + 6-methyl-3-oxo-octanoyl-ACP ⇌ NADP + 6-methyl-3-hydroxy-octanoyl-ACP in the cytoplasm. 6-methyl-3-oxo-octanoyl-ACP:NADP+ oxidoreductase (EC 1.1.1.0), encoded by kb|g.236169.CDS.540 or kb|g.236169.CDS.1262 or kb|g.236169.CDS.633.
- H+ + NADPH + 14-methyl-3-oxo-pentadecanoyl-ACP ⇌ NADP + 14-methyl-3-hydroxy-pentadecanoyl-ACP in the cytoplasm. 14-methyl-3-oxo-pentadecanoyl-ACP:NADP+ oxidoreductase (EC 1.1.1.0), encoded by kb|g.236169.CDS.540 or kb|g.236169.CDS.1262 or kb|g.236169.CDS.633.
- H+ + NADH + 4-methyl-trans-pent-2-enoyl-ACP → NAD + 4-methyl-pentanoyl-ACP in the cytoplasm. 4-methyl-trans-pent-2-enoyl-ACP:NAD+ oxidoreductase (A-specific) (EC 1.3.1.0), encoded by kb|g.236169.CDS.632.
- H+ + NADH + 6-methyl-trans-hept-2-enoyl-ACP → NAD + 6-methyl-heptanoyl-ACP in the cytoplasm. 6-methyl-trans-hept-2-enoyl-ACP:NAD+ oxidoreductase (A-specific) (EC 1.3.1.0), encoded by kb|g.236169.CDS.632.
- H+ + NADH + 8-methyl-trans-dec-2-enoyl-ACP → NAD + 8-methyl-decanoyl-ACP in the cytoplasm. 8-methyl-trans-dec-2-enoyl-ACP:NAD+ oxidoreductase (A-specific) (EC 1.3.1.0), encoded by kb|g.236169.CDS.632.
- H+ + NADPH + 4-methyl-3-oxo-pentanoyl-ACP ⇌ NADP + 4-methyl-3-hydroxy-pentanoyl-ACP in the cytoplasm. 4-methyl-3-oxo-pentanoyl-ACP:NADP+ oxidoreductase (EC 1.1.1.0), encoded by kb|g.236169.CDS.540 or kb|g.236169.CDS.1262 or kb|g.236169.CDS.633.
- NAD + Hexanoyl-ACP → H+ + NADH + (2E)-Hexenoyl-[acp] in the cytoplasm. Hexanoyl-[acyl-carrier protein]:malonyl-CoA (EC 1.3.1.9, 2.3.1.86), encoded by kb|g.236169.CDS.632.
- H+ + NADH + 5-methyl-trans-hex-2-enoyl-ACP → NAD + 5-methyl-hexanoyl-ACP in the cytoplasm. 5-methyl-trans-hex-2-enoyl-ACP:NAD+ oxidoreductase (A-specific) (EC 1.3.1.0), encoded by kb|g.236169.CDS.632.
- NADP + (R)-3-Hydroxybutanoyl-[acyl-carrier protein] ⇌ H+ + NADPH + Acetoacetyl-ACP in the cytoplasm. (3R)-3-Hydroxybutanoyl-[acyl-carrier protein]:NADP+ oxidoreductase (EC 1.1.1.100, 2.3.1.85, 2.3.1.86), encoded by kb|g.236169.CDS.540 or kb|g.236169.CDS.1262 or kb|g.236169.CDS.633.
- H+ + NADPH + 13-methyl-3-oxo-tetra-decanoyl-ACP ⇌ NADP + 13-methyl-3-hydroxy-tetra-decanoyl-ACP in the cytoplasm. 13-methyl-3-oxo-tetra-decanoyl-ACP:NADP+ oxidoreductase (EC 1.1.1.0), encoded by kb|g.236169.CDS.540 or kb|g.236169.CDS.1262 or kb|g.236169.CDS.633.
- NADP + (R)-3-Hydroxydecanoyl-[acyl-carrier protein] ⇌ H+ + NADPH + 3-oxodecanoyl-acp in the cytoplasm. (3R)-3-Hydroxydecanoyl-[acyl-carrier-protein]:NADP+ oxidoreductase (EC 1.1.1.100, 2.3.1.85, 2.3.1.86), encoded by kb|g.236169.CDS.540 or kb|g.236169.CDS.1262 or kb|g.236169.CDS.633.
- H+ + NADH + 11-methyl-trans-dodec-2-enoyl-ACP → NAD + 11-methyl-dodecanoyl-ACP in the cytoplasm. 11-methyl-trans-dodec-2-enoyl-ACP:NAD+ oxidoreductase (A-specific) (EC 1.3.1.0), encoded by kb|g.236169.CDS.632.
- H+ + NADH + 8-methyl-trans-non-2-enoyl-ACP → NAD + 8-methyl-nonanoyl-ACP in the cytoplasm. 8-methyl-trans-non-2-enoyl-ACP:NAD+ oxidoreductase (A-specific) (EC 1.3.1.0), encoded by kb|g.236169.CDS.632.
- H+ + NADPH + 4-methyl-3-oxo-hexanoyl-ACP ⇌ NADP + 4-methyl-3-hydroxy-hexanoyl-ACP in the cytoplasm. 4-methyl-3-oxo-hexanoyl-ACP:NADP+ oxidoreductase (EC 1.1.1.0), encoded by kb|g.236169.CDS.540 or kb|g.236169.CDS.1262 or kb|g.236169.CDS.633.
- H+ + NADH + 14-methyl-trans-hexa-dec-2-enoyl-ACP → NAD + 14-methyl-hexa-decanoyl-ACP in the cytoplasm. 14-methyl-trans-hexa-dec-2-enoyl-ACP:NAD+ oxidoreductase (A-specific) (EC 1.3.1.0), encoded by kb|g.236169.CDS.632.
- H+ + NADPH + 6-methyl-3-oxo-heptanoyl-ACP ⇌ NADP + 6-methyl-3-hydroxy-heptanoyl-ACP in the cytoplasm. 6-methyl-3-oxo-heptanoyl-ACP:NADP+ oxidoreductase (EC 1.1.1.0), encoded by kb|g.236169.CDS.540 or kb|g.236169.CDS.1262 or kb|g.236169.CDS.633.
- H+ + NADPH + 15-methyl-3-oxo-hexa-decanoyl-ACP ⇌ NADP + 15-methyl-3-hydroxy-hexa-decanoyl-ACP in the cytoplasm. 15-methyl-3-oxo-hexa-decanoyl-ACP:NADP+ oxidoreductase (EC 1.1.1.0), encoded by kb|g.236169.CDS.540 or kb|g.236169.CDS.1262 or kb|g.236169.CDS.633.
- NAD + Decanoyl-ACP → H+ + NADH + (2E)-Decenoyl-[acp] in the cytoplasm. Decanoyl-[acyl-carrier protein]:malonyl-CoA (EC 1.3.1.9, 2.3.1.86), encoded by kb|g.236169.CDS.632.
- H+ + NADH + 14-methyl-trans-pentadec-2-enoyl-ACP → NAD + 14-methyl-pentadecanoyl-ACP in the cytoplasm. 14-methyl-trans-pentadec-2-enoyl-ACP:NAD+ oxidoreductase (A-specific) (EC 1.3.1.0), encoded by kb|g.236169.CDS.632.
- H+ + NADPH + 7-methyl-3-oxo-octanoyl-ACP ⇌ NADP + 7-methyl-3-hydroxy-octanoyl-ACP in the cytoplasm. 7-methyl-3-oxo-octanoyl-ACP:NADP+ oxidoreductase (EC 1.1.1.0), encoded by kb|g.236169.CDS.540 or kb|g.236169.CDS.1262 or kb|g.236169.CDS.633.
- H+ + NADPH + 14-methyl-3-oxo-hexa-decanoyl-ACP ⇌ NADP + 14-methyl-3-hydroxy-hexa-decanoyl-ACP in the cytoplasm. 14-methyl-3-oxo-hexa-decanoyl-ACP:NADP+ oxidoreductase (EC 1.1.1.0), encoded by kb|g.236169.CDS.540 or kb|g.236169.CDS.1262 or kb|g.236169.CDS.633.